Pyrimidine metabolism in Lactobacillus johnsonii N6.2
Subsystem of Lactobacillus johnsonii N6.2 (Tjmoutinho/Lactobacillus), a genome-scale metabolic model of Lactobacillus johnsonii N6.2. It holds 36 reactions and 33 genes.
The model file names no subsystems; reactions are grouped by the subsystem or pathway that their identifiers have in BiGG, VMH, KEGG or MetaCyc, so a group may be only a fragment of its pathway.

1. ATP:CMP phosphotransferase (rxn00364_c), EC 2.7.4.14, 2.7.4.25
   ATP + CMP + H+ <-> ADP + CDP  (cytosol)
   Genes: 1408186_._3_._peg_._1049

2. 2'-Deoxycytidine diphosphate:oxidized-thioredoxin 2'-oxidoreductase (rxn06076_c), EC 1.17.4.1
   CDP + trdrd -> H2O + dCDP + trdox  (cytosol)
   Genes: 1408186_._3_._peg_._1590

3. ATP:dCMP phosphotransferase (rxn01219_c), EC 2.7.4.14, 2.7.4.25
   ATP + H+ + dCMP <-> ADP + dCDP  (cytosol)
   Genes: 1408186_._3_._peg_._1049

4. NADPH:oxidized-thioredoxin oxidoreductase (rxn05289_c), EC 1.6.4.5, 1.8.1.9
   NADPH + H+ + trdox <-> NADP + trdrd  (cytosol)
   Genes: 1408186_._3_._peg_._1286 or 1408186_._3_._peg_._479

5. 2'-Deoxyuridine 5'-triphosphate:oxydized-thioredoxin 2'-oxidoreductase (rxn05235_c), EC 1.17.4.2
   CTP + trdrd -> H2O + dCTP + trdox  (cytosol)
   Genes: 1408186_._3_._peg_._147

6. 2'-Deoxyuridine 5'-triphosphate:oxydized-thioredoxin 2'-oxidoreductase (rxn05236_c), EC 1.17.4.2
   UTP + trdrd -> H2O + dUTP + trdox  (cytosol)
   Genes: 1408186_._3_._peg_._147

7. dUTP nucleotidohydrolase (rxn01519_c), EC 3.6.1.19, 3.6.1.23
   H2O + dUTP -> PPi + 2 H+ + dUMP  (cytosol)
   Genes: 1408186_._3_._peg_._363

8. ATP:deoxyuridine 5'-phosphotransferase (rxn01518_c), EC 2.7.1.21
   ATP + Deoxyuridine <-> ADP + H+ + dUMP  (cytosol)
   Genes: 1408186_._3_._peg_._1204

9. ATP:dUMP phosphotransferase (rxn01517_c), EC 2.7.4.4, 2.7.4.9
   ATP + H+ + dUMP <-> ADP + dUDP  (cytosol)
   Genes: 1408186_._3_._peg_._702

10. 5,10-Methylenetetrahydrofolate:dUMP C-methyltransferase (rxn01520_c), EC 2.1.1.45
   5-10-Methylenetetrahydrofolate + dUMP -> dTMP + Dihydrofolate  (cytosol)
   Genes: 1408186_._3_._peg_._778

11. ATP:thymidine 5'-phosphotransferase (rxn01143_c), EC 2.7.1.21
   ATP + Thymidine <-> ADP + H+ + dTMP  (cytosol)
   Genes: 1408186_._3_._peg_._1204

12. ATP:dTMP phosphotransferase (rxn01513_c), EC 2.7.4.12, 2.7.4.13, 2.7.4.9
   ATP + H+ + dTMP <-> ADP + dTDP  (cytosol)
   Genes: 1408186_._3_._peg_._393

13. 2'-Deoxyuridine 5'-diphosphate:oxidized-thioredoxin 2'-oxidoreductase (rxn06075_c), EC 1.17.4.1
   UDP + trdrd -> H2O + dUDP + trdox  (cytosol)
   Genes: 1408186_._3_._peg_._1590

14. dCMP aminohydrolase (rxn01217_c), EC 3.5.4.12
   H2O + H+ + dCMP -> NH3 + dUMP  (cytosol)
   Genes: 1408186_._3_._peg_._214

15. Orotidine-5'-phosphate:diphosphate phospho-alpha-D-ribosyl-transferase (rxn01362_c), EC 2.4.2.10
   PRPP + Orotate -> PPi + H+ + Orotidylic acid  (cytosol)
   Genes: 1408186_._3_._peg_._860

16. orotidine-5'-phosphate carboxy-lyase (UMP-forming) (rxn00710_c), EC 4.1.1.23
   H+ + Orotidylic acid -> CO2 + UMP  (cytosol)
   Genes: 1408186_._3_._peg_._861

17. GTP:uridine 5'-phosphotransferase (rxn00713_c), EC 2.7.1.48
   GTP + Uridine <-> GDP + H+ + UMP  (cytosol)
   Genes: 1408186_._3_._peg_._569

18. ATP:UMP phosphotransferase (rxn00119_c), EC 2.7.4.14, 2.7.4.22, 2.7.4.4
   ATP + H+ + UMP <-> ADP + UDP  (cytosol)
   Genes: 1408186_._3_._peg_._320 or 1408186_._3_._peg_._702

19. ATP:uridine 5'-phosphotransferase (rxn00709_c), EC 2.7.1.48
   ATP + Uridine <-> ADP + H+ + UMP  (cytosol)
   Genes: 1408186_._3_._peg_._569

20. ITP:uridine 5'-phosphotransferase (rxn00715_c), EC 2.7.1.48
   ITP + Uridine <-> H+ + IDP + UMP  (cytosol)
   Genes: 1408186_._3_._peg_._569

21. ITP:cytidine 5'-phosphotransferase (rxn00707_c), EC 2.7.1.48
   ITP + Cytidine <-> CMP + H+ + IDP  (cytosol)
   Genes: 1408186_._3_._peg_._1049

22. (S)-Dihydroorotate amidohydrolase (rxn01465_c), EC 3.5.2.3
   H2O + S-Dihydroorotate <-> H+ + N-Carbamoyl-L-aspartate  (cytosol)
   Genes: 1408186_._3_._peg_._865

23. GTP:cytidine 5'-phosphotransferase (rxn00369_c), EC 2.7.1.-, 2.7.1.48
   GTP + Cytidine <-> GDP + CMP + H+  (cytosol)
   Genes: 1408186_._3_._peg_._569

24. 2',3'-Cyclic CMP 3'-nucleotidohydrolase (rxn02762_c), EC 3.1.4.16
   H2O + 2',3'-Cyclic CMP -> H+ + 3'-CMP  (cytosol)
   Genes: 1408186_._3_._peg_._1062

25. 2',3'-Cyclic UMP 3'-nucleotidohydrolase (rxn02522_c), EC 3.1.4.16
   H2O + 2',3'-Cyclic UMP -> H+ + 3'-UMP  (cytosol)
   Genes: 1408186_._3_._peg_._1062

26. UTP:L-glutamine amido-ligase (ADP-forming) (rxn00412_c), EC 6.3.4.2
   H2O + ATP + L-Glutamine + UTP -> ADP + Phosphate + L-Glutamate + CTP + 2 H+  (cytosol)
   Genes: 1408186_._3_._peg_._238

27. UTP:ammonia ligase(ADP-forming) (rxn00410_c), EC 6.3.4.2
   ATP + NH3 + UTP <-> ADP + Phosphate + CTP + 2 H+  (cytosol)
   Genes: 1408186_._3_._peg_._238

28. hydrogen-carbonate:L-glutamine amido-ligase (ADP-forming, carbamate-phosphorylating) (rxn00414_c), EC 6.3.5.5
   H2O + 2 ATP + L-Glutamine + H2CO3 -> 2 ADP + Phosphate + L-Glutamate + 2 H+ + Carbamoylphosphate  (cytosol)
   Genes: (1408186_._3_._peg_._866 or 1408186_._3_._peg_._951) and (1408186_._3_._peg_._867 or 1408186_._3_._peg_._952)

29. Carbamoyl-phosphate:L-aspartate carbamoyltransferase (rxn01018_c), EC 2.1.3.2
   L-Aspartate + Carbamoylphosphate -> Phosphate + H+ + N-Carbamoyl-L-aspartate  (cytosol)
   Genes: 1408186_._3_._peg_._864

30. ATP:cytidine 5'-phosphotransferase (rxn00365_c), EC 2.7.1.-, 2.7.1.213, 2.7.1.48
   ATP + Cytidine <-> ADP + CMP + H+  (cytosol)
   Genes: 1408186_._3_._peg_._569

31. UTP:cytidine 5'-phosphotransferase (rxn00368_c), EC 2.7.1.48
   UTP + Cytidine <-> UDP + CMP + H+  (cytosol)
   Genes: 1408186_._3_._peg_._569

32. Deoxycytidine aminohydrolase (rxn01800_c), EC 3.5.4.14, 3.5.4.5
   H2O + H+ + Deoxycytidine -> NH3 + Deoxyuridine  (cytosol)
   Genes: 1408186_._3_._peg_._694 or 1408186_._3_._peg_._917

33. Cytidine aminohydrolase (rxn01368_c), EC 3.5.4.5
   H2O + H+ + Cytidine -> NH3 + Uridine  (cytosol)
   Genes: 1408186_._3_._peg_._694 or 1408186_._3_._peg_._917

34. Uridine:phosphate alpha-D-ribosyltransferase (rxn01366_c), EC 2.4.2.2, 2.4.2.3
   Phosphate + Uridine <-> Uracil + Ribose 1-phosphate  (cytosol)
   Genes: 1408186_._3_._peg_._912 or 1408186_._3_._peg_._913

35. uracil hydro-lyase (adding D-ribose 5-phosphate;pseudouridine-5'-phosphate-forming) (rxn00776_c), EC 3.2.-.-, 4.2.1.70
   Uracil + ribose-5-phosphate -> H2O + Pseudouridine 5'-phosphate  (cytosol)
   Genes: 1408186_._3_._peg_._1052 and 1408186_._3_._peg_._1177 and 1408186_._3_._peg_._950

36. UMP:diphosphate phospho-alpha-D-ribosyltransferase (rxn00711_c), EC 2.4.2.9
   Uracil + PRPP -> PPi + H+ + UMP  (cytosol)
   Genes: (1408186_._3_._peg_._863 or 1408186_._3_._peg_._868) and 1408186_._3_._peg_._1200

Genes: 1408186_._3_._peg_._1049, 1408186_._3_._peg_._147, 1408186_._3_._peg_._861, 1408186_._3_._peg_._214, 1408186_._3_._peg_._860, 1408186_._3_._peg_._865, 1408186_._3_._peg_._569, 1408186_._3_._peg_._1062, 1408186_._3_._peg_._1204, 1408186_._3_._peg_._1052, 1408186_._3_._peg_._1177, 1408186_._3_._peg_._950, 1408186_._3_._peg_._863, 1408186_._3_._peg_._868, 1408186_._3_._peg_._1200, 1408186_._3_._peg_._238, 1408186_._3_._peg_._864, 1408186_._3_._peg_._866, 1408186_._3_._peg_._951, 1408186_._3_._peg_._867, 1408186_._3_._peg_._952, 1408186_._3_._peg_._912, 1408186_._3_._peg_._913, 1408186_._3_._peg_._702, 1408186_._3_._peg_._694, 1408186_._3_._peg_._917, 1408186_._3_._peg_._1590, 1408186_._3_._peg_._320, 1408186_._3_._peg_._363, 1408186_._3_._peg_._393, 1408186_._3_._peg_._1286, 1408186_._3_._peg_._479, 1408186_._3_._peg_._778